De Novo Triacylglycerol Biosynthesis TG(22:0/a-17:0/i-15:0) (SMP0036412, PW037314)

Organism: Homo sapiens
Category: Metabolic

Summary:
A triglyceride (TG, triacylglycerol, TAG, or triacylglyceride) is an ester derived from glycerol and three fatty acids. Triglycerides are the main constituents of body fat in humans and other animals, as well as vegetable fat. They are also present in the blood to enable the bidirectional transference of adipose fat and blood glucose from the liver, and are a major component of human skin oils. (Wikipedia) De novo biosynthesis of triglycerides is also known as the phosphatidic acid pathway, and it is mainly associated with the liver and adipose tissue. All membrane-localized enzymes are coloured dark green in the image. First, dihydroxyacetone phosphate (or glycerone phosphate) from glycolysis is used by the cytosolic enzyme glycerol-3-phosphate dehydrogenase [NAD(+)] to synthesize sn-glycerol 3-phosphate. Second, the mitochondrial outer membrane enzyme glycerol-3-phosphate acyltransferase esterifies an acyl-group to the sn-1 position of sn-glycerol 3-phosphate to form 1-acyl-sn-glycerol 3-phosphate (lysophosphatidic acid or LPA). The next three steps are localized to the endoplasmic reticulum membrane. The enzyme 1-acyl-sn-glycerol-3-phosphate acyltransferase converts LPA into phosphatidic acid (1,2-diacyl-sn-glycerol 3-phosphate) by esterifying an acyl-group to the sn-2 position of the glycerol backbone. Next, magnesium-dependent phosphatidate phosphatase catalyzes the conversion of phosphatidic acid into diacylglycerol. Last, the enzyme diacylglycerol O-acyltransferase synthesizes triacylglycerol from diacylglycerol and a fatty acyl-CoA.

Reactions:
1. NADH + Dihydroxyacetone phosphate + Hydrogen Ion => NAD + Glycerol 3-phosphate; catalyst: Glycerol-3-phosphate dehydrogenase [NAD(+)], cytoplasmic (GPD1)
2. Docosanoyl-CoA + Glycerol 3-phosphate => Coenzyme A + LPA(22:0/0:0); catalyst: Glycerol-3-phosphate acyltransferase 1, mitochondrial (GPAM)
3. Anteisoheptadecanoyl-CoA + LPA(22:0/0:0) => Coenzyme A + PA(22:0/a-17:0); catalyst: 1-acyl-sn-glycerol-3-phosphate acyltransferase alpha (AGPAT1)
4. Water + PA(22:0/a-17:0) => DG(22:0/a-17:0/0:0) + Phosphate; catalyst: Phosphatidate phosphatase LPIN1 (LPIN1)
5. Isopentadecanoyl-CoA + DG(22:0/a-17:0/0:0) => Coenzyme A + TG(22:0/a-17:0/i-15:0); catalyst: Diacylglycerol O-acyltransferase 1 (DGAT1)

Linked pathways:
Glycolysis via Dihydroxyacetone phosphate

Proteins:
Glycerol-3-phosphate acyltransferase 1, mitochondrial (GPAM, Q9HCL2); Glycerol-3-phosphate dehydrogenase [NAD(+)], cytoplasmic (GPD1, P21695); 1-acyl-sn-glycerol-3-phosphate acyltransferase alpha (AGPAT1, Q99943); Diacylglycerol O-acyltransferase 1 (DGAT1, O75907); Phosphatidate phosphatase LPIN1 (LPIN1, Q14693)

Metabolites:
Anteisoheptadecanoyl-CoA; Coenzyme A; DG(22:0/a-17:0/0:0); Dihydroxyacetone phosphate; Docosanoyl-CoA; Glycerol 3-phosphate; Hydrogen Ion; Isopentadecanoyl-CoA; LPA(22:0/0:0); NAD; NADH; PA(22:0/a-17:0); Phosphate; TG(22:0/a-17:0/i-15:0); Water

References:
PMID 18238778, PMID 21873652, PMID 16214399, PMID 8944226, PMID 24549054, PMID 7772607, PMID 14702039, PMID 17974005